Path2Models BMID000000140343: Pyruvate metabolism
Organism: Haemophilus influenzae (strain PittGG)
32 reactions and 46 genes.
The model assigns no subsystems; reactions are grouped by the KEGG pathway of their KEGG reaction, so a group may be only a fragment of its pathway. Arrows are two-way because the pipeline did not curate directions.

- CoA + acetoacetyl-CoA(4-) <-> 2 acetyl-CoA(4-) in the intracellular. Acetyl-CoA:acetyl-CoA C-acetyltransferase (EC 2.3.1.16, 2.3.1.9), encoded by CGSHiGG_07350.
- dihydrolipoylprotein + acetyl-CoA(4-) <-> CoA + [Dihydrolipoyllysine-residue acetyltransferase] S-acetyldihydrolipoyllysine in the intracellular. acetyl-CoA:enzyme N6-(dihydrolipoyl)lysine S-acetyltransferase (EC 2.3.1.12), encoded by CGSHiGG_01845 or CGSHiGG_01840 or CGSHiGG_01850.
- H(+) + [Dihydrolipoyllysine-residue acetyltransferase] S-acetyldihydrolipoyllysine + Thiamine diphosphate <-> 2-Hydroxyethyl-ThPP + Enzyme N6-(lipoyl)lysine in the intracellular. R03270 (EC 1.2.4.1), encoded by CGSHiGG_01840 or CGSHiGG_01845 or CGSHiGG_01850.
- H(+) + H(+) + pyruvate + Thiamine diphosphate <-> CO(2) + 2-Hydroxyethyl-ThPP in the intracellular. pyruvate:thiamin diphosphate acetaldehydetransferase (decarboxylating) (EC 1.2.4.1, 2.2.1.6, 4.1.1.1), encoded by CGSHiGG_01840 or CGSHiGG_07155 or CGSHiGG_10210 or CGSHiGG_01845 or CGSHiGG_01850 or MetaCyc_GJA4_303_MONOMER.
- CO(2) + ADP + phosphoenolpyruvate <-> ATP + oxaloacetate in the intracellular. ATP:oxaloacetate carboxy-lyase (transphosphorylating;phosphoenolpyruvate-forming) (EC 4.1.1.49), encoded by CGSHiGG_07540 or CGSHiGG_09900 or MetaCyc_GJA4_1334_MONOMER.
- H(+) + NADH(2-) + oxaloacetate <-> NAD(+) + (S)-malate in the intracellular. (S)-malate:NAD+ oxidoreductase (EC 1.1.1.299, 1.1.1.37, 1.1.1.38), encoded by CGSHiGG_09775 or MetaCyc_GJA4_1695_MONOMER.
- H2O + fumarate(2-) <-> (S)-malate in the intracellular. (S)-malate hydro-lyase (fumarate-forming) (EC 4.2.1.2), encoded by CGSHiGG_00755 or MetaCyc_GJA4_125_MONOMER or MetaCyc_GJA4_127_MONOMER.
- CO(2) + pyruvate + NADPH <-> NADP(+) + (S)-malate in the intracellular. (S)-Malate:NADP+ oxidoreductase(oxaloacetate-decarboxylating) (EC 1.1.1.38, 1.1.1.39, 1.1.1.40, 4.1.1.3), encoded by CGSHiGG_01785 or MetaCyc_GJA4_292_MONOMER or MetaCyc_GJA4_294_MONOMER.
- NAD(+) + (S)-malate <-> NADH(2-) + CO(2) + pyruvate in the intracellular. (S)-malate:NAD+ oxidoreductase (decarboxylating) (EC 1.1.1.38, 1.1.1.39, 1.1.1.40, 4.1.1.3), encoded by CGSHiGG_01785 or MetaCyc_GJA4_292_MONOMER.
- H(+) + oxaloacetate + phosphate <-> CO(2) + H2O + phosphoenolpyruvate in the intracellular. phosphate:oxaloacetate carboxy-lyase (adding phosphate;phosphoenolpyruvate-forming) (EC 4.1.1.31), encoded by CGSHiGG_09900 or CGSHiGG_07540.
- H(+) + CO(2) + reduced ferredoxin + acetyl-CoA(4-) <-> CoA + oxidized ferredoxin + pyruvate in the intracellular. pyruvate:ferredoxin 2-oxidoreductase (CoA-acetylating) (EC 1.2.7.-, 1.2.7.1), encoded by CGSHiGG_01840 or CGSHiGG_01845 or CGSHiGG_01850 or CGSHiGG_03495.
- pyruvate + ATP <-> H(+) + ADP + phosphoenolpyruvate in the intracellular. ATP:pyruvate 2-O-phosphotransferase (EC 2.7.1.40), encoded by CGSHiGG_00060 or CGSHiGG_07920 or MetaCyc_GJA4_8_MONOMER or MetaCyc_GJA4_26_MONOMER.
- pyruvate + ribonucleoside triphosphate <-> ribonucleoside diphosphate + phosphoenolpyruvate in the intracellular. NTP:pyruvate O2-phosphotransferase (EC 2.7.1.40), encoded by CGSHiGG_00060.
- H(+) + oxaloacetate + GTP <-> CO(2) + GDP(2-) + phosphoenolpyruvate in the intracellular. GTP:oxaloacetate carboxy-lyase (adding GTP;phosphoenolpyruvate-forming) (EC 4.1.1.32), encoded by CGSHiGG_07540 or CGSHiGG_09900.
- H(+) + CO(2) + phosphoenolpyruvate + IDP <-> ITP(3-) + oxaloacetate in the intracellular. ITP:oxaloacetate carboxy-lyase (adding ITP; phosphoenolpyruvate-forming) (EC 4.1.1.32, 4.1.1.49), encoded by CGSHiGG_07540 or CGSHiGG_09900.
- pyruvate + (S)-malate <-> (S)-lactate + oxaloacetate in the intracellular. (S)-Lactate:oxaloacetate oxidoreductase (EC 1.1.99.7), encoded by CGSHiGG_02435.
- 2 H(+) + pyruvate + 2 ferrocytochrome c <-> (S)-lactate + 2 ferricytochrome c in the intracellular. (S)-Lactate:ferricytochrome-c 2-oxidoreductase (EC 1.1.2.3), encoded by CGSHiGG_02435.
- H(+) + NADH(2-) + pyruvate <-> (S)-lactate + NAD(+) in the intracellular. (S)-Lactate:NAD+ oxidoreductase (EC 1.1.1.27), encoded by CGSHiGG_02435 or MetaCyc_GJA4_1695_MONOMER.
- H(+) + NADH(2-) + Enzyme N6-(lipoyl)lysine <-> dihydrolipoylprotein + NAD(+) in the intracellular. enzyme N6-(dihydrolipoyl)lysine:NAD+ oxidoreductase (EC 1.8.1.4), encoded by CGSHiGG_01850 or CGSHiGG_01995 or CGSHiGG_02000 or CGSHiGG_01840 or CGSHiGG_01845.
- H(+) + NADH(2-) + pyruvate <-> (R)-lactate + NAD(+) in the intracellular. (R)-Lactate:NAD+ oxidoreductase (EC 1.1.1.28), encoded by CGSHiGG_01925 or CGSHiGG_02970 or MetaCyc_GJA4_320_MONOMER or MetaCyc_GJA4_324_MONOMER.
- H(+) + (R)-lactate + glutathione <-> (R)-S-lactoylglutathionate(1-) + H2O in the intracellular. (R)-S-Lactoylglutathione hydrolase (EC 3.1.2.6), encoded by CGSHiGG_01615 or MetaCyc_GJA4_274_MONOMER.
- methylglyoxal + glutathione <-> (R)-S-lactoylglutathionate(1-) in the intracellular. (R)-S-Lactoylglutathione methylglyoxal-lyase (isomerizing) (EC 4.4.1.5), encoded by CGSHiGG_04415 or MetaCyc_GJA4_765_MONOMER.
- H(+) + NADH(2-) + acetyl-CoA(4-) <-> CoA + acetaldehyde + NAD(+) in the intracellular. acetaldehyde:NAD+ oxidoreductase (CoA-acetylating) (EC 1.2.1.10), no gene assigned.
- H(+) + oxaloacetate + NADPH <-> NADP(+) + (S)-malate in the intracellular. (S)-malate:NADP+ oxidoreductase (EC 1.1.1.299, 1.1.1.82), encoded by CGSHiGG_09775.
- H2O + pyruvate + ATP <-> 2 H(+) + AMP + phosphoenolpyruvate + phosphate in the intracellular. ATP:pyruvate,water phosphotransferase (EC 2.7.9.2), encoded by CGSHiGG_00060.
- CoA + pyruvate <-> acetyl-CoA(4-) + formate in the intracellular. Acetyl-CoA:formate C-acetyltransferase (EC 1.97.1.4, 2.3.1.54), encoded by CGSHiGG_03495 or CGSHiGG_01840 or CGSHiGG_01845 or CGSHiGG_01850 or MetaCyc_GJA4_597_MONOMER or MetaCyc_GJA4_598_MONOMER.
- CoA + acetyl phosphate(2-) <-> acetyl-CoA(4-) + phosphate in the intracellular. acetyl-CoA:phosphate acetyltransferase (EC 2.3.1.8), encoded by CGSHiGG_09735 or MetaCyc_GJA4_1689_MONOMER.
- H(+) + malonyl-CoA(5-) + ADP + phosphate <-> acetyl-CoA(4-) + ATP + bicarbonate in the intracellular. Acetyl-CoA:carbon-dioxide ligase (ADP-forming) (EC 6.4.1.2), encoded by CGSHiGG_01705 or CGSHiGG_08435 or CGSHiGG_08440.
- H2O + acetyl-CoA(4-) + 3-methyl-2-oxobutanoate <-> H(+) + CoA + (2S)-2-isopropylmalate(2-) in the intracellular. acetyl-CoA:3-methyl-2-oxobutanoate C-acetyltransferase (thioester-hydrolysing, carboxymethyl-forming) (EC 2.3.3.13, 4.1.3.12), no gene assigned.
- acetyl phosphate(2-) + ADP <-> acetate + ATP in the intracellular. ATP:acetate phosphotransferase (EC 2.7.2.1, 2.7.2.15), encoded by CGSHiGG_09740 or MetaCyc_GJA4_1690_MONOMER.
- acetyl phosphate(2-) + phosphate <-> diphosphate(3-) + acetate in the intracellular. diphosphate:acetate phosphotransferase (EC 2.7.2.12), encoded by CGSHiGG_09740.
- succinate(2-) + Ubiquinone <-> Ubiquinol + fumarate(2-) in the intracellular. Succinate:ubiquinone oxidoreductase (EC 1.3.5.1), encoded by CGSHiGG_07665 or CGSHiGG_07670 or CGSHiGG_07675.